P1_H7 (Mvgnu/glyclact): Exchange and demand reactions
Organism: an organism or community that the file does not name
440 reactions.

Boundary reactions, extracellular space, both ways: (S)-Propane-1,2-diol; 1,4-alpha-D-glucan; 1,5-Diaminopentane; 2',3'-Cyclic AMP; 2',3'-Cyclic CMP; 2',3'-Cyclic GMP; 2',3'-Cyclic UMP; 2,3-diaminopropionate; 2,5-diketo-D-gluconate; Meso-2,6-Diaminoheptanedioate; 2-Aminoethylphosphonate; 2-Dehydro-3-deoxy-D-gluconate; 2 Hydroxymethyl phenol; N 2 methyl 3 5 dinitrophenyl 4 methyl 3 5 dinitroaniline; 2-Oxobutanoate; D-Glycerate 2-phosphate; 2-Phosphoglycolate; 3,4-Dihydroxybenzoate; 3,4-Dihydroxyphenylacetaldehyde; N N bis 3 5 dinitrotolyl amine; 3 AMP; 3 CMP; Guanosine 3 phosphate; 3-hydroxycinnamic acid; 3 Hydroxyphenylacetic acid C8H8O3; 3-(3-hydroxy-phenyl)propionate; 3-Methylbutanoic acid; 3-Phospho-D-glycerate; 3 UMP; 4-Aminobutanoate; 4-aminobenzoyl-glutamate; 4-Hydroxy-benzyl alcohol; 4-Hydroxybenzaldehyde; 4-Hydroxybenzoate; 4 Hydroxyphenylacetic acid C8H8O3; 4-Hydroxyphenylacetaldehyde; 4-Hydroxyphenylacetate; 4-Hydroxy-L-threonine; 5-Dehydro-D-gluconate; 5-Methylthio-D-ribose; 6 Aminopenicillanic acid; L-alanine-D-glutamate-meso-2,6-diaminoheptanedioate-D-alanine; L-alanine-D-glutamate-meso-2,6-diaminoheptanedioate; L-alanine-D-glutamate; L-alanine-L-glutamate; L-Cysteate; 3 Hydroxydodecanoic 6 en acid; 4-aminobenzoate-glutamate; L Arabinitol; Acetate; Acetoacetate; Acetaldehyde; Acetone; N-Acetyl-D-galactosamine 1-phosphate; N-Acetyl-D-galactosamine; N-Acetyl-D-glucosamine 1-phosphate; N-Acetyl-D-glucosamine; N-Acetyl-D-mannosamine; N-Acetylmuramate; N-Acetylneuraminate; Cis-Aconitate; O-Acetyl-L-serine; R Acetoin; Acetamide; Adenine; Adenosine; Silver; Agmatine; 2-Oxoglutarate; Beta-Alanine; Ala L asp L; Ala L glu L; Ala-L-Thr-L; D-Alanine; L-Alanine; Ala-Gln; Ala-His; Ala-Leu; D-Alanyl-D-alanine; L-alanylglycine; L alaninylhistidine; L alaninylleucine; L alaninylthreonine; L alaninyltryptophan; D-Allose; Allantoin; AMP; N-Acetyl-D-glucosamine(anhydrous)N-Acetylmuramic acid; Ampicillin; D Arabinose; L-Arabinose; Arbutin; L-Arginine; L-Ascorbate; L-Asparagine; Arsenite; Arsenate; L-Aspartate; R R 2 3 Butanediol; Biotin; Butanol; Butyrate (n-C4:0); Butanesulfonate; Benzoate; Benzaldehyde; Benzyl alcohol; Calcium; Cadmium; Cellobiose; Cys Gly; Choline; Choline sulfate; N,N'-diacetylchitobiose; Citrate; Chloride; Chloramphenicol; Carboxymycobactin T (R=8 carbon, final carbon is carboxyl group); CMP; CO2; Co2+; Creatine cytosol; L-Carnitine; Chromate; Cytosine; Copper; Cu+; Hydrogen cyanide; D-Cysteine; L-Cysteine; Cytidine; Deoxyadenosine; DAMP; Decanoate (n-C10:0); DCMP; Deoxycytidine; Dodecanoate (n-C12:0); DGMP; Deoxyguanosine; DIMP C10H12N4O7P; Deoxyinosine; Dimethyl sulfide; Dimethyl sulfoxide; Dopamine; Doxorubicin; Deoxyribose; DTMP; DUMP; Deoxyuridine; 1-deoxy-D-xylulose; D-Xylonate.

Boundary reactions, extracellular space, both ways: Enterochelin; Ethanolamine; Ethanesulfonate; Ethanol; D-Fructose 6-phosphate; Flavin adenine dinucleotide oxidized; Formaldehyde; Iron(III) chelated carboxymycobactin T (R=8 carbon, final carbon is carboxyl group); Fe2+; Iron (Fe3+); Fe(III)dicitrate; 2-3-dihydroxybenzoylserine trimer-Fe-III; Ferric 2,3-dihydroxybenzoylserine; Ferrypyoverdine P putida KT2440 specific; Fe-enterobactin; Generic ferrioxamine-Fe-III; Ferroxamine minus Fe(3); FMN C17H19N4O9P; Formate; D-Fructose; Fructoselysine; D-Fructuronate; L-Fucose; Fumarate; Fusidic acid; D-Glucose 1-phosphate; Sn-Glycero-3-phosphocholine; Sn-Glycero-3-phosphoethanolamine; Glycerophosphoglycerol; Sn-Glycero-3-phospho-1-inositol; Glycerophosphoserine; D-Glucose 6-phosphate; Alpha-D-Galactose 1-phosphate; Beta D-Galactose; D-Galactose; D Galactosamine C6H13NO5; D-Galactarate; D-Galactonate; L-Galactonate; Galactitol; D-Galacturonate; D-Glucosamine 6-phosphate; D-Glucosamine; Gamma-butyrobetaine; GDP; D-Glucose; Alpha D-glucose; D Gluconate; D-Gluconate; D-Glucarate; D-Glucuronate 1-phosphate; D-Glucuronate; L-Glutamine; L-Glutamate; Gly asn L; Gly asp L; Gly-Cys; Glycine; Gly-Gln; Gly glu L; Gly-Leu; Gly-Met; Gly-Phe; Gly pro L C7H12N2O3; Gly-Tyr; D-Glyceraldehyde; Glycine betaine; Glycerol 2-phosphate; Glycerol 3-phosphate; (R)-Glycerate; Glycerol; Glycolate; L glycinylglutamine; L glycinylglutamate; Glycylglycine; Glycine-glycine-glutamine tripeptide; L Glycinylmethionine; Glycylphenylalanine; L glycinylserine; GMP; Guanosine; Reduced glutathione; GTP; Guanine; L-gulonate; Hydrogen; Hydrogen peroxide; H2O; Hydrogen sulfide; H+; Hydroxylamine; Bicarbonate; Hexadecanoate (n-C16:0); Hexadecenoate (n-C16:1); Mercury charged 2; L-Histidine; L histidinylglycine; L histidinylhistidine; L-Homoserine; Hydroquinone; Hexanoate (n-C6:0); Hypoxanthine; Isobutyrate; Isocitrate; L-Idonate; L-Isoleucine; IMP; Indole 3 acetate; Indole; Myo-Inositol; Inosine; Isethionic acid; Iron bound extracellular staphyloferrin A; Iron bound extracellular staphyloferrin B; Isethionate; Potassium; D-Lactate; L-Lactate; Lactose; L-Leucine; Leucylleucine; Lipoate; D-Lysine; L-Lysine; Lysine-glutamine-glycine tripeptide; L-Lyxose; M-Xylene; Alpha Methyl D glucoside; D-Malate; L-Malate; Maltose; Maltoheptaose; Maltohexaose; Maltopentaose; Maltotriose; Maltotetraose; D-Mannose 1-phosphate; D-Mannose 6-phosphate; D-Mannose; 2(alpha-D-Mannosyl)-D-glycerate; Beta Methylglucoside; Melibiose; Methanol; Met L ala L C8H16N2O3S; D-Methionine; L-Methionine; 1-O-methyl-Beta-D-glucuronate; L methionine R oxide; L Methionine S oxide; L-methionine-R-sulfoxide.

Boundary reactions, extracellular space, both ways: L-Methionine Sulfoxide; Magnesium; S-Methyl-L-methionine; Manganese; D-Mannitol 1-phosphate; D-Mannitol; Molybdate; Methanesulfonate; (2R,4S)-2-methyl-2,3,3,4-tetrahydroxytetrahydrofuran; Nitrogen; Nitrous oxide; Sodium; Nicotinate; Ammonium; Nickel; NMN; Nitrite; Nitrate; Nitric oxide; Novobiocin; O2; Superoxide anion; Oxaloacetate; Octadecanoate (n-C18:0); Octadecenoate (n-C18:1); Octanoate (n-C8:0); D-Ornithine; Ornithine; Orotate; Oxalate; P-methyltoluene; Phenylacetic acid; Phenylacetaldehyde; Phenethylamine; Penicillin G C16H18N2O4S; Phosphoenolpyruvate; L-Phenylalanine; Protoheme; Phosphate; Pimelate; (R)-Pantothenate; Propionate (n-C3:0); Propanal; Propanoyl phosphate; Phosphonate; Phenylpropanoate; Phosphonate; L-Proline; L-Prolinylglycine; O-Phospho-L-serine; Pseudouridine; Pentanoate; Putrescine; Pyridoxamine; Pyridoxal; Pyridoxine; Pyoverdine P putida specific; Pyruvate; Quinate; Alpha-D-Ribose 5-phosphate; Raffinose; Ribitol; D-Ribose; L-Rhamnose; N Ribosylnicotinamide; Sulfur; Salmochelin-S2; Salmochelin-S4-Fe-III; Salicin; D-Sorbitol; Selenate; D-Serine; L-Serine; Serine-glutamine-glycine tripeptide; Siroheme; Shikimate; Selenite; Sulfite; Sulfate; Spermidine; Staphyloferrin A; Staphyloferrin B; Succinate; Sucrose; Sulfoacetate; D-Tagatose; D-tartrate; L-tartrate; Taurine; Thiocyanate; Tetrathionate; Thiamin; L-Threonine; L-Threonine O-3-phosphate; Thymine; Thymidine; Trimethylamine; Trimethylamine N-oxide; 2 4 6 Trinitrotoluene; Toluene; Trehalose; L-Tryptophan; Thiosulfate; Tetradecanoate (n-C14:0); Tetradecenoate (n-C14:1); Tetracycline; Tyramine; L-Tyrosine; Phosphotyrosine; UDP-N-acetyl-3-O-(1-carboxyvinyl)-D-glucosamine; UDP-N-acetyl-D-glucosamine; Undecaprenyl phosphate; UDP-N-acetyl-D-galactosamine; UDPglucose; UDPgalactose; UDP-D-glucuronate; UMP; Uracil; Urate; Urea; Uridine; L-Valine; Vanillin; Vanillate; Xanthine; Xanthosine 5'-phosphate; Xanthosine; D-Xylose; Xylan (4 backbone units, 1 glcur side chain); Xylobiose; L-Xylulose; Zinc.

Boundary reactions, cytosol, leaves the system: 2-Octaprenyl-6-hydroxyphenol; P-Cresol; 5'-deoxyribose; Aminoacetaldehyde; S-Adenosyl-4-methylthio-2-oxobutanoate; Heme O C49H56FeN4O5; Lipoate (protein bound); Siroheme.